SRR9220699.asm1 (Gibbons-Lab/2021_microbiome_course_data): Alternate Carbon Metabolism
Organism: an organism or community that the file does not name
128 reactions and 114 genes.
The model file names no subsystems; reactions are grouped by the subsystem or pathway that their identifiers have in BiGG, VMH, KEGG or MetaCyc, so a group may be only a fragment of its pathway.

1. S-Propane-1,2-diol facilitated transport (12PPDt)
   (S)-Propane-1,2-diol [extracellular space] <=> (S)-Propane-1,2-diol [cytosol]
   Genes: k141_21_3
   MetaNetX MNXR94684

2. Lacaldehyde reductase (S-propane-1,2-diol forming) (LCARS), EC 1.1.1.77
   H+ + L-Lactaldehyde + NADH <=> (S)-Propane-1,2-diol + NAD+  (cytosol)
   Genes: k141_21_2 or k141_2_5 or k141_50_29 or k141_50_72
   Rhea 15933, 15934; KEGG R02258; MetaNetX MNXR95714

3. Propanediol dehydratase (PPDD), EC 4.2.1.28
   (S)-Propane-1,2-diol => H2O + Propanal  (cytosol)
   Genes: (k141_98_60 and k141_98_61 and k141_98_62) or (k141_98_60 and k141_98_61 and k141_98_62 and k141_98_63)
   MetaNetX MNXR103104

4. 2-dehydro-D-gluconate reductase (NADH) (2DGLCNRx)
   2-Dehydro-D-gluconate + H+ + NADH => D-Gluconate + NAD+  (cytosol)
   Genes: k141_61_152
   Rhea 27910, 27911; MetaNetX MNXR94783

5. 5-keto-D-gluconate 5-reductase (5DKGR)
   D-Gluconate + NAD+ <=> 5-Dehydro-D-gluconate + H+ + NADH  (cytosol)
   Genes: k141_112_31

6. 5-dehydro-D-gluconate reductase (5DGLCNR), EC 1.1.1.69
   5-Dehydro-D-gluconate + H+ + NADPH => D-Gluconate + NADP+  (cytosol)
   Genes: k141_112_31
   Rhea 23936, 23937; KEGG R01740; MetaNetX MNXR95065

7. Gluconokinase (GNK), EC 2.7.1.12
   ATP + D-Gluconate => 6-Phospho-D-gluconate + ADP + H+  (cytosol)
   Genes: k141_66_35
   Rhea 19433, 19434; KEGG R01737; MetaNetX MNXR100390

8. Phosphogluconate phosphatase (GNP)
   6-Phospho-D-gluconate + H2O => D-Gluconate + Phosphate  (cytosol)
   Genes: k141_61_321 or k141_66_79

9. L-idonate 5-dehydrogenase (IDOND), EC 1.1.1.264, 1.1.1.366
   5-Dehydro-D-gluconate + H+ + NADH <=> L-Idonate + NAD+  (cytosol)
   Rhea 21172, 21173; KEGG R05683; MetaNetX MNXR100801

10. 2-dehydro-D-gluconate reductase (NADPH) (2DGLCNRy), EC 1.1.1.215
   2-Dehydro-D-gluconate + H+ + NADPH => D-Gluconate + NADP+  (cytosol)
   Genes: k141_61_152
   Rhea 16653, 16654; KEGG R01739; MetaNetX MNXR94784

11. Alpha-amylase (periplasm) (AAMYLpp)
   1,4-alpha-D-glucan => Maltohexaose  (periplasm)
   Genes: k141_81_13
   MetaNetX MNXR95153

12. Arbutin 6-phosphate glucohydrolase (AB6PGH), EC 3.2.1.86
   Arbutin 6-phosphate + H2O => D-Glucose 6-phosphate + Hydroquinone  (cytosol)
   Genes: k141_119_58 or k141_65_22 or k141_65_23 or (k141_119_58 and k141_65_23)
   MetaNetX MNXR95165

13. Phosphoglucomutase (PGMT), EC 5.4.2.2, 5.4.2.5, 5.4.2.8
   D-Glucose 1-phosphate <=> D-Glucose 6-phosphate  (cytosol)
   Genes: k141_115_47 or k141_18_71 or k141_65_20 or k141_66_79 or k141_66_98
   KEGG R08639; MetaNetX MNXR102548

14. N-acetylmuramate 6-phosphate hydrolase (ACM6PH), EC 4.2.1.126
   N-acetylmuramate 6-phosphate + H2O => N-Acetyl-D-glucosamine 6-phosphate + D-Lactate  (cytosol)
   Genes: k141_54_87
   Rhea 26410, 26411; KEGG R08555; MetaNetX MNXR95273

15. N-acetylglucosamine-6-phosphate deacetylase (AGDC), EC 3.5.1.25
   N-Acetyl-D-glucosamine 6-phosphate + H2O => Acetate + D-Glucosamine 6-phosphate  (cytosol)
   Genes: k141_49_71
   Rhea 22936, 22937; KEGG R02059; MetaNetX MNXR95528

16. Glucosamine-6-phosphate deaminase (G6PDA), EC 3.5.99.6
   D-Glucosamine 6-phosphate + H2O => D-Fructose 6-phosphate + Ammonium  (cytosol)
   Genes: k141_58_57
   KEGG R00765; MetaNetX MNXR99905

17. D-fructose 6-phosphate phosphatase (F6PP)
   D-Fructose 6-phosphate + H2O => D-Fructose + Phosphate  (cytosol)
   Genes: k141_115_63 or k141_61_321 or k141_66_79 or k141_74_3
   MetaNetX MNXR99077

18. Hexokinase (D-fructose:ATP) (HEX7), EC 2.7.1.1, 2.7.1.4
   ATP + D-Fructose => ADP + D-Fructose 6-phosphate + H+  (cytosol)
   Genes: k141_41_47 or k141_58_138 or k141_65_69
   KEGG R00867; MetaNetX MNXR100614

19. Mannitol-1-phosphate 5-dehydrogenase (M1PD), EC 1.1.1.17
   D-Mannitol 1-phosphate + NAD+ <=> D-Fructose 6-phosphate + H+ + NADH  (cytosol)
   Genes: k141_102_11
   Rhea 19661, 19662; KEGG R02703; MetaNetX MNXR101311

20. Mannose-6-phosphate isomerase (MAN6PI), EC 5.3.1.8
   D-Mannose 6-phosphate <=> D-Fructose 6-phosphate  (cytosol)
   Genes: k141_58_137 or k141_61_182
   KEGG R01819; MetaNetX MNXR101382

21. Sorbitol-6-phosphate dehydrogenase (SBTPD), EC 1.1.1.140
   NAD+ + D-Sorbitol 6-phosphate <=> D-Fructose 6-phosphate + H+ + NADH  (cytosol)
   Genes: k141_109_38 or k141_112_112
   Rhea 19837, 19838; KEGG R05607; MetaNetX MNXR104285

22. Xylose isomerase (XYLI2), EC 5.3.1.5
   D-Glucose <=> D-Fructose  (cytosol)
   Genes: k141_77_3
   Rhea 28546, 28547; KEGG R00307; MetaNetX MNXR105254

23. N-acetylmannosamine 6-phosphate epimerase (AMANAPEr), EC 5.1.3.9
   N-Acetyl-D-mannosamine 6-phosphate <=> N-Acetyl-D-glucosamine 6-phosphate  (cytosol)
   Genes: k141_54_33
   Rhea 25257, 25258; KEGG R02087; MetaNetX MNXR95804

24. Adenosine hydrolase (ADNUC), EC 3.2.2.1, 3.2.2.7, 3.2.2.8
   Adenosine + H2O => Adenine + D-Ribose  (cytosol)
   Genes: k141_65_89
   Rhea 18669, 18670; KEGG R01245; MetaNetX MNXR95459

25. Ribokinase (RBK), EC 2.7.1.15
   ATP + D-Ribose => ADP + H+ + Alpha-D-Ribose 5-phosphate  (cytosol)
   Genes: k141_58_138
   MetaNetX MNXR103431

26. Phosphopentomutase (PPM), EC 5.4.2.2, 5.4.2.7
   Alpha-D-Ribose 1-phosphate <=> Alpha-D-Ribose 5-phosphate  (cytosol)
   Genes: k141_119_12 or k141_18_71 or k141_65_20 or k141_66_98
   MetaNetX MNXR103115

27. Ribose 5-phosphate phosphatase (R5PP)
   H2O + Alpha-D-Ribose 5-phosphate => Phosphate + D-Ribose  (cytosol)
   Genes: k141_115_63 or k141_61_321 or k141_66_79 or k141_74_3
   MetaNetX MNXR103410

28. Alcohol dehydrogenase (methanol) (ALCD1), EC 1.1.1.244
   Methanol + NAD+ <=> Formaldehyde + H+ + NADH  (cytosol)
   Genes: k141_2_5 or k141_50_29
   Rhea 19401, 19402; KEGG R00605; MetaNetX MNXR95708

29. Alcohol dehydrogenase (butanol) (ALCD4), EC 1.1.1.-
   Butanol + NAD+ <=> Butanal + H+ + NADH  (cytosol)
   Genes: k141_112_43 or k141_2_5
   Rhea 33199, 33200; KEGG R03544; MetaNetX MNXR95728

30. Aldehyde dehydrogenase (butanal, NAD) (ALDD4)
   Butanal + H2O + NAD+ => Butyrate (n-C4:0) + 2 H+ + NADH  (cytosol)
   Genes: k141_112_4 or k141_50_72
   MetaNetX MNXR95755

31. Aldehyde dehydrogenase (phenylacetaldehyde, NAD) (ALDD19xr), EC 1.2.1.39, 1.2.1.5
   H2O + NAD+ + Phenylacetaldehyde <=> 2 H+ + NADH + Phenylacetic acid  (cytosol)
   Genes: k141_112_4 or k141_50_72
   Rhea 21392, 21393; KEGG R02536; MetaNetX MNXR95743

32. Altronate hydrolase (ALTRH), EC 4.2.1.7
   D-Altronate => 2-Dehydro-3-deoxy-D-gluconate + H2O  (cytosol)
   Genes: k141_41_57
   Rhea 15957, 15958; KEGG R01540; MetaNetX MNXR138045

33. 2-dehydro-3-deoxygluconokinase (DDGLK), EC 2.7.1.178, 2.7.1.45
   2-Dehydro-3-deoxy-D-gluconate + ATP => 2-Dehydro-3-deoxy-D-gluconate 6-phosphate + ADP + H+  (cytosol)
   Genes: k141_112_33 or k141_54_46
   Rhea 14797, 14798; KEGG R01541; MetaNetX MNXR138209

34. N-acetyl-D-mannosamine kinase (AMANK), EC 2.7.1.60
   N-Acetyl-D-mannosamine + ATP => N-Acetyl-D-mannosamine 6-phosphate + ADP + H+  (cytosol)
   Genes: k141_110_68 or k141_41_47
   Rhea 25253, 25254; KEGG R02705; MetaNetX MNXR95805

35. L-fucose isomerase (ARABDI), EC 5.3.1.3
   D Arabinose <=> D-Ribulose  (cytosol)
   Genes: k141_2_6
   Rhea 13849, 13850; KEGG R01577; MetaNetX MNXR95909

36. L-arabinose isomerase (ARAI), EC 5.3.1.4, 5.3.1.5
   L-Arabinose <=> L-Ribulose  (cytosol)
   Genes: k141_76_13
   MetaNetX MNXR95922

37. L-ribulokinase (L-ribulose) (RBK_L1), EC 2.7.1.16
   ATP + L-Ribulose => ADP + H+ + L-Ribulose 5-phosphate  (cytosol)
   Genes: k141_76_11 or k141_77_8
   Rhea 22072, 22073; KEGG R02439; MetaNetX MNXR103433

38. L-ribulose-phosphate 4-epimerase (RBP4E), EC 5.1.3.4
   L-Ribulose 5-phosphate <=> D-Xylulose 5-phosphate  (cytosol)
   Genes: k141_76_12 or k141_77_85
   Rhea 22368, 22369; KEGG R05850; MetaNetX MNXR103434

39. Arginine deiminase (ARGDr), EC 3.5.3.6
   L-Arginine + H2O => L-Citrulline + Ammonium  (cytosol)
   Genes: k141_110_40
   Rhea 19597, 19598; KEGG R00552; MetaNetX MNXR95941

40. L-ascorbate 6-phosphate lactonase (ASCBPL), EC 3.1.1.-
   L-ascorbate-6-phosphate + H2O => 3-keto-L-gulonate-6-phosphate + H+  (cytosol)
   Genes: k141_74_37
   Rhea 28803, 28804; KEGG R07677; MetaNetX MNXR138067

41. 3-keto-L-gulonate 6-phosphate decarboxylase (KG6PDC), EC 4.1.1.85
   3-keto-L-gulonate-6-phosphate + H+ => CO2 + L-Xylulose 5-phosphate  (cytosol)
   Genes: k141_74_33
   Rhea 14353, 14354; KEGG R07125; MetaNetX MNXR100935

42. L-xylulose 5-phosphate 3-epimerase (X5PL3E), EC 5.-.-.-, 5.1.3.22
   L-Xylulose 5-phosphate => L-Ribulose 5-phosphate  (cytosol)
   Genes: k141_74_32
   Rhea 18497, 18498; KEGG R03244; MetaNetX MNXR105224

43. 6-phospho-beta-glucosidase (BGLA1)
   6-Phospho-beta-D-glucosyl-(1,4)-D-glucose + H2O => D-Glucose 6-phosphate + D-Glucose  (cytosol)
   Genes: k141_112_8 or k141_119_58 or k141_65_22 or k141_65_23
   MetaNetX MNXR96242

44. Cytidine hydrolase (CYTDH), EC 3.2.2.3, 3.2.2.8
   Cytidine + H2O => Cytosine + D-Ribose  (cytosol)
   Genes: k141_65_89
   Rhea 27958, 27959; KEGG R02137; MetaNetX MNXR97040

45. Diacetylchitobiose-6-phosphate hydrolase (DC6PH)
   Diacetylchitobiose-6-phosphate + H2O => N-Acetyl-D-glucosamine 6-phosphate + N-Acetyl-D-glucosamine  (cytosol)
   Genes: k141_65_23
   MetaNetX MNXR96671

46. 2,5-diketo-D-gluconate reductase (DKGLCNR1)
   2,5-diketo-D-gluconate + H+ + NADPH => 2-Dehydro-L-gulonate + NADP+  (cytosol)
   Genes: k141_21_14 or k141_51_105 or k141_59_37
   MetaNetX MNXR97489

47. 2-Dehydro-L-gulonate reductase to gluconate (NADH) (2DGULRGx)
   2-Dehydro-L-gulonate + H+ + NADH => D-Gluconate + NAD+  (cytosol)
   Genes: k141_58_71
   MetaNetX MNXR94785

48. 2-Dehydro-L-gulonate reductase to gluconate (NADPH) (2DGULRGy)
   2-Dehydro-L-gulonate + H+ + NADPH => D-Gluconate + NADP+  (cytosol)
   Genes: k141_58_71
   MetaNetX MNXR94786

49. 2-dehydro-L-gulonate reductase (NADH) (2DGULRx)
   2-Dehydro-L-gulonate + H+ + NADH => L-Idonate + NAD+  (cytosol)
   Genes: k141_58_71 or k141_61_152
   MetaNetX MNXR94787

50. 2-dehydro-L-gulonate reductase (NADPH) (2DGULRy)
   2-Dehydro-L-gulonate + H+ + NADPH => L-Idonate + NADP+  (cytosol)
   Genes: k141_58_71 or k141_61_152
   MetaNetX MNXR94788

51. 2,5-diketo-D-gluconate reductase (NADH) (DKGLCNR2x)
   2,5-diketo-D-gluconate + H+ + NADH => 5-Dehydro-D-gluconate + NAD+  (cytosol)
   Genes: k141_58_71 or k141_61_152
   Rhea 30103, 30104; MetaNetX MNXR97490

52. 2,5-diketo-D-gluconate reductase (NADPH) (DKGLCNR2y), EC 1.1.1.215
   2,5-diketo-D-gluconate + H+ + NADPH => 5-Dehydro-D-gluconate + NADP+  (cytosol)
   Genes: k141_58_71 or k141_61_152
   Rhea 27634, 27635; KEGG R08879; MetaNetX MNXR97491

53. Deoxyribokinase (DRBK), EC 2.7.1.15
   ATP + Deoxyribose => 2-Deoxy-D-ribose 5-phosphate + ADP + H+  (cytosol)
   Genes: k141_58_138
   KEGG R02750; MetaNetX MNXR97781

54. Deoxyribose-phosphate aldolase (DRPA), EC 4.1.2.4
   2-Deoxy-D-ribose 5-phosphate => Acetaldehyde + Glyceraldehyde 3-phosphate  (cytosol)
   Genes: k141_119_18 or k141_50_8
   Rhea 12821, 12822; KEGG R01066; MetaNetX MNXR97787

55. Aldehyde dehydrogenase (acetaldehyde, NAD) (ALDD2x), EC 1.2.1.3, 1.2.1.5
   Acetaldehyde + H2O + NAD+ => Acetate + 2 H+ + NADH  (cytosol)
   Genes: k141_112_4 or k141_50_72
   Rhea 25294, 25295; KEGG R00710; MetaNetX MNXR95749

56. Aldehyde dehydrogenase (acetaldehyde, NADP) (ALDD2y), EC 1.2.1.-, 1.2.1.4, 1.2.1.5
   Acetaldehyde + H2O + NADP+ => Acetate + 2 H+ + NADPH  (cytosol)
   Genes: k141_112_4 or k141_50_72 or k141_98_92
   Rhea 25298, 25299; KEGG R00711; MetaNetX MNXR95750

57. Glyceraldehyde-3-phosphate phosphatase (GAPP)
   Glyceraldehyde 3-phosphate + H2O => D-Glyceraldehyde + Phosphate  (cytosol)
   Genes: k141_61_321

58. Alcohol dehydrogenase (glycerol) (ALCD19), EC 1.1.1.21, 1.1.1.72
   D-Glyceraldehyde + H+ + NADH <=> Glycerol + NAD+  (cytosol)
   Genes: k141_112_43 or k141_2_5 or k141_50_29 or k141_58_1 or k141_74_79
   Rhea 30027, 30028; KEGG R01036; MetaNetX MNXR95709

59. Glycerol kinase (GLYK), EC 2.7.1.30
   ATP + Glycerol => ADP + Glycerol 3-phosphate + H+  (cytosol)
   Genes: k141_21_5
   Rhea 21644, 21645; KEGG R00847; MetaNetX MNXR100348

60. Glycerol-3-phosphate dehydrogenase (NADP) (G3PD2), EC 1.1.1.94
   Glycerol 3-phosphate + NADP+ <=> Dihydroxyacetone phosphate + H+ + NADPH  (cytosol)
   Genes: k141_106_18 or k141_65_39
   Rhea 11096, 11097; KEGG R00844; MetaNetX MNXR99877

61. Alkaline phosphatase (ALKP), EC 3.1.3.1, 3.1.3.2
   Dihydroxyacetone phosphate + H2O => Dihydroxyacetone + Phosphate  (cytosol)
   Genes: k141_66_79
   Rhea 51728, 51729; KEGG R01010; MetaNetX MNXR95764

62. Dihydroxyacetone phosphotransferase (DHAPT), EC 2.7.1.121
   Dihydroxyacetone + Phosphoenolpyruvate => Dihydroxyacetone phosphate + Pyruvate  (cytosol)
   Genes: (k141_115_54 and k141_115_55) or (k141_115_54 and k141_115_55 and k141_61_126 and k141_61_127) or (k141_115_54 and k141_115_55 and k141_115_56 and k141_61_126 and k141_61_127)
   Rhea 18381, 18382; KEGG R01012; MetaNetX MNXR97364

63. L-fuculose 1-phosphate aldolase (FCLPA), EC 4.1.2.17
   L-Fuculose 1-phosphate <=> Dihydroxyacetone phosphate + L-Lactaldehyde  (cytosol)
   Genes: k141_76_12
   Rhea 12933, 12934; KEGG R02262; MetaNetX MNXR99470

64. Rhamnulose-1-phosphate aldolase (RMPA), EC 4.1.2.19
   L-Rhamnulose 1-phosphate <=> Dihydroxyacetone phosphate + L-Lactaldehyde  (cytosol)
   Genes: k141_115_71 or k141_115_73
   Rhea 19689, 19690; KEGG R02263; MetaNetX MNXR104043

65. Tagatose-bisphosphate aldolase (TGBPA), EC 4.1.2.40
   D-Tagatose 1,6-biphosphate <=> Dihydroxyacetone phosphate + Glyceraldehyde 3-phosphate  (cytosol)
   Genes: k141_14_56 or k141_50_86
   Rhea 22948, 22949; KEGG R01069; MetaNetX MNXR104798

66. Lactaldehyde dehydrogenase (LCADi), EC 1.2.1.22
   H2O + L-Lactaldehyde + NAD+ => 2 H+ + L-Lactate + NADH  (cytosol)
   Genes: k141_112_4 or k141_50_72
   Rhea 14277, 14278; KEGG R01446; MetaNetX MNXR101018

67. Methylisocitrate lyase (MCITL2), EC 4.1.3.30
   Methylisocitrate <=> Pyruvate + Succinate  (cytosol)
   Rhea 16809, 16810; KEGG R00409; MetaNetX MNXR101415

68. Glycerol-3-phosphatase (G3PT), EC 3.1.3.2, 3.1.3.21
   Glycerol 3-phosphate + H2O => Glycerol + Phosphate  (cytosol)
   Genes: k141_115_63 or k141_29_6
   KEGG R00841; MetaNetX MNXR99894

69. Phosphopentomutase 2 (deoxyribose) (PPM2), EC 5.4.2.7
   2-Deoxy-D-ribose 1-phosphate <=> 2-Deoxy-D-ribose 5-phosphate  (cytosol)
   Genes: k141_119_12
   Rhea 25205, 25206; KEGG R02749; MetaNetX MNXR103116

70. D-fructose 1-phosphate phosphatase (F1PP)
   D-Fructose 1-phosphate + H2O => D-Fructose + Phosphate  (cytosol)
   Genes: k141_115_63 or k141_61_321 or k141_66_79 or k141_74_3

71. L-fucose isomerase (FCI), EC 5.3.1.3
   L-Fucose <=> L-fuculose  (cytosol)
   Genes: k141_2_6
   MetaNetX MNXR99468

72. L-fuculokinase (FCLK), EC 2.7.1.51
   ATP + L-fuculose => ADP + L-Fuculose 1-phosphate + H+  (cytosol)
   Rhea 12376, 12377; KEGG R03241; MetaNetX MNXR99469

73. Beta-fructofuranosidase (FFSD), EC 3.2.1.26
   H2O + Sucrose 6-phosphate => D-Fructose + D-Glucose 6-phosphate  (cytosol)
   Genes: k141_59_22
   KEGG R03921; MetaNetX MNXR99590

74. Fructose-1-phosphate kinase (FRUK), EC 2.7.1.56
   ATP + D-Fructose 1-phosphate => ADP + D-Fructose 1,6-bisphosphate + H+  (cytosol)
   Genes: k141_50_90 or k141_66_110
   Rhea 14213, 14214; MetaNetX MNXR99652

75. Glycerol-2-phosphate phosphatase (G2PP), EC 3.1.3.19
   Glycerol 2-phosphate + H2O => Glycerol + Phosphate  (cytosol)
   Genes: k141_49_33
   Rhea 13105, 13106; KEGG R01043; MetaNetX MNXR99852

76. Galactarate dehydratase (GALCTD), EC 4.2.1.42
   D-Galactarate => 5-Dehydro-4-deoxy-D-glucarate + H2O  (cytosol)
   Genes: k141_41_57 or k141_50_34
   Rhea 16005, 16006; KEGG R05608; MetaNetX MNXR99955

77. 5-dehydro-4-deoxyglucarate aldolase (GLCRAL), EC 4.1.2.20
   5-Dehydro-4-deoxy-D-glucarate => 2-Hydroxy-3-oxopropanoate + Pyruvate  (cytosol)
   Rhea 27726, 27727; KEGG R02754; MetaNetX MNXR100219

78. Hydroxypyruvate isomerase (HPYRI), EC 5.3.1.22
   Hydroxypyruvate <=> 2-Hydroxy-3-oxopropanoate  (cytosol)
   Rhea 11952, 11953; KEGG R01394; MetaNetX MNXR100692

79. Tartronate semialdehyde reductase (TRSARr), EC 1.1.1.60
   2-Hydroxy-3-oxopropanoate + H+ + NADH <=> (R)-Glycerate + NAD+  (cytosol)
   Genes: k141_61_123
   Rhea 18845, 18846; KEGG R01745; MetaNetX MNXR100682

80. Aldose-1-epimerase (GALM2pp), EC 5.1.3.3
   Beta D-Galactose => D-Galactose  (periplasm)
   Genes: k141_115_48
   Rhea 28675, 28676; MetaNetX MNXR99987

81. A-galactosidase (melibiose) (GALS3), EC 3.2.1.22
   H2O + Melibiose => D-Galactose + D-Glucose  (cytosol)
   Genes: k141_81_63
   MetaNetX MNXR138470

82. Galactokinase (GALKr), EC 2.7.1.6
   ATP + D-Galactose <=> ADP + Alpha-D-Galactose 1-phosphate + H+  (cytosol)
   Genes: k141_112_27 or k141_50_43
   Rhea 13553, 13554; KEGG R01092; MetaNetX MNXR99985

83. Gamma-glutamyl-gamma-aminobutyric acid hydrolase (GGGABAH), EC 3.5.1.94
   Gamma-glutamyl-gamma aminobutyric acid + H2O => 4-Aminobutanoate + L-Glutamate  (cytosol)
   Genes: k141_74_16
   Rhea 19737, 19738; KEGG R07419; MetaNetX MNXR100114

84. Gamma glutamyl putrescine synthase (GGPTRCS), EC 6.3.1.11
   ATP + L-Glutamate + Putrescine => ADP + Gamma-glutamyl-putrescine + H+ + Phosphate  (cytosol)
   Genes: k141_61_304
   MetaNetX MNXR100132

85. Gamma glutamyl putrescine oxidase (GGPTRCO)
   Gamma-glutamyl-putrescine + H2O + O2 => Gamma-glutamyl-gamma-butyraldehyde + Hydrogen peroxide + Ammonium  (cytosol)
   MetaNetX MNXR100131

86. Galactitol-1-phosphate dehydrogenase (GLTPD), EC 1.1.1.251
   Galactitol 1-phosphate + NAD+ <=> H+ + NADH + D-Tagatose 6-phosphate  (cytosol)
   Genes: k141_50_3 or k141_58_1
   KEGG R05571; MetaNetX MNXR100275

87. Phosphofructokinase (PFK_2), EC 2.7.1.11, 2.7.1.144, 2.7.1.56
   ATP + D-Tagatose 6-phosphate => ADP + H+ + D-Tagatose 1,6-biphosphate  (cytosol)
   Genes: k141_61_11 or k141_66_110
   Rhea 12420, 12421; KEGG R03236; MetaNetX MNXR102509

88. Glucuronate isomerase (D-galacturonate) (GUI2), EC 5.3.1.12
   D-Galacturonate <=> D-Tagaturonate  (cytosol)
   Genes: k141_41_56
   KEGG R01983; MetaNetX MNXR100469

89. Tagaturonate reductase (TAGURr), EC 1.1.1.58
   D-Altronate + NAD+ <=> H+ + NADH + D-Tagaturonate  (cytosol)
   Genes: k141_41_58
   Rhea 17813, 17814; KEGG R02555; MetaNetX MNXR104710

90. Hydroxypyruvate reductase (NADH) (HPYRRx), EC 1.1.1.26, 1.1.1.29, 1.1.1.81
   H+ + Hydroxypyruvate + NADH => (R)-Glycerate + NAD+  (cytosol)
   Genes: k141_58_71 or k141_61_152 or k141_77_93
   Rhea 17905, 17906; KEGG R01388; MetaNetX MNXR100325

91. Hydroxypyruvate reductase (NADPH) (HPYRRy), EC 1.1.1.79, 1.1.1.81
   H+ + Hydroxypyruvate + NADPH => (R)-Glycerate + NADP+  (cytosol)
   Genes: k141_58_71 or k141_61_152
   Rhea 18657, 18658; KEGG R01392; MetaNetX MNXR100336

92. Ketoinositol reductase (INOSR)
   2-Inosose + H+ + NADPH => Myo-Inositol + NADP+  (cytosol)
   Genes: k141_50_4
   MetaNetX MNXR100838

93. Myo-Inositol:oxygen oxidoreductase (INOSTO), EC 1.13.99.1
   Myo-Inositol + O2 <=> D-Glucuronate + H2O + H+  (cytosol)
   Rhea 23696, 23697; KEGG R01184; MetaNetX MNXR100839

94. Glucuronate isomerase (D-glucuronate) (GUI1), EC 5.3.1.12
   D-Glucuronate <=> D-Fructuronate  (cytosol)
   Genes: k141_41_56
   Rhea 13049, 13050; KEGG R01482; MetaNetX MNXR100468

95. B-galactosidase (LACZ), EC 3.2.1.108, 3.2.1.23
   H2O + Lactose => D-Galactose + D-Glucose  (cytosol)
   Genes: k141_66_148 or k141_81_64
   Rhea 10076, 10077; KEGG R01100, R06114; MetaNetX MNXR101000

96. Lyxose isomerase (LYXI), EC 5.3.1.-
   L-Lyxose => L-Xylulose  (cytosol)
   Genes: k141_115_72
   KEGG R01906; MetaNetX MNXR138561

97. L-xylulokinase (XYLK2), EC 2.7.1.53
   ATP + L-Xylulose => ADP + H+ + L-Xylulose 5-phosphate  (cytosol)
   Rhea 18869, 18870; KEGG R01901; MetaNetX MNXR138925

98. 2-O-alpha-mannosyl-6-phosphate-D-glycerate hydrolase (MANPGH), EC 3.2.1.170
   H2O + 2(alpha-D-Mannosyl-6-phosphate)-D-glycerate => (R)-Glycerate + D-Mannose 6-phosphate  (cytosol)
   Genes: k141_58_88
   KEGG R09645; MetaNetX MNXR101397

99. Mannose 6-phosphate phosphatase (MN6PP)
   H2O + D-Mannose 6-phosphate => D-Mannose + Phosphate  (cytosol)
   Genes: k141_115_63 or k141_61_321 or k141_74_3
   Rhea 28554, 28555; MetaNetX MNXR101671

100. Hexokinase (D-mannose:ATP) (HEX4), EC 2.7.1.1, 2.7.1.7
   ATP + D-Mannose => ADP + H+ + D-Mannose 6-phosphate  (cytosol)
   Genes: k141_41_47
   Rhea 11028, 11029; KEGG R01326; MetaNetX MNXR95795

101. Phosphomannomutase (PMANM), EC 5.4.2.8
   D-Mannose 1-phosphate <=> D-Mannose 6-phosphate  (cytosol)
   Genes: k141_18_71 or k141_65_20 or k141_66_98
   Rhea 11140, 11141; KEGG R01818; MetaNetX MNXR101729

102. 3-Methylbutanoyl-CoA:(acceptor) 2,3-oxidoreductase (MBCOAi), EC 1.3.8.4, 1.3.8.7, 1.3.99.10
   FAD + Isovaleryl-CoA <=> 3-Methylbut-2-enoyl-CoA + FADH2  (cytosol)
   Rhea 12276, 12277; KEGG R04095; MetaNetX MNXR95318

103. Maltodextrin glucosidase (maltoheptaose) (MLTG5), EC 3.2.1.20
   H2O + Maltoheptaose => D-Glucose + Maltohexaose  (cytosol)
   Genes: k141_21_20 or k141_81_13
   MetaNetX MNXR101623

104. Maltodextrin glucosidase (maltohexaose) (MLTG4), EC 3.2.1.20
   H2O + Maltohexaose => D-Glucose + Maltopentaose  (cytosol)
   Genes: k141_21_20 or k141_81_13
   MetaNetX MNXR101622

105. Maltodextrin glucosidase (maltopentaose) (MLTG3), EC 3.2.1.20, 3.2.1.74
   H2O + Maltopentaose => D-Glucose + Maltotetraose  (cytosol)
   Genes: k141_21_20 or k141_81_13
   MetaNetX MNXR101621

106. Maltodextrin glucosidase (maltotetraose) (MLTG2)
   H2O + Maltotetraose => D-Glucose + Maltotriose  (cytosol)
   Genes: k141_21_20 or k141_81_13
   MetaNetX MNXR101620

107. Maltodextrin glucosidase (maltotriose) (MLTG1), EC 3.2.1.20
   H2O + Maltotriose => D-Glucose + Maltose  (cytosol)
   Genes: k141_21_20 or k141_81_13
   MetaNetX MNXR101619

108. Maltose trehalose isomerase (MTI), EC 5.4.99.16
   Trehalose <=> Maltose  (cytosol)
   Genes: k141_115_11 or k141_21_20
   Rhea 15145, 15146; KEGG R01557, R06218; MetaNetX MNXR101757

109. Methylmalonyl-CoA decarboxylase (MMCD), EC 4.1.1.41, 4.1.1.9
   H+ + (S)-Methylmalonyl-CoA => CO2 + Propanoyl-CoA  (cytosol)
   Rhea 21396, 21397; KEGG R00923; MetaNetX MNXR101656

110. 2-methylcitrate synthase (MCITS), EC 2.3.3.5
   H2O + Oxaloacetate + Propanoyl-CoA => 2-Methylcitrate + CoA + H+  (cytosol)
   Rhea 23780, 23781; KEGG R00931; MetaNetX MNXR101417

111. Propanoyl-CoA:NADP+ 2-oxidoreductase (PCNO), EC 1.3.1.-, 1.3.1.84
   NADP+ + Propanoyl-CoA <=> H+ + NADPH + Propenoyl-CoA  (cytosol)
   Genes: k141_74_79
   Rhea 26454, 26455; KEGG R00919; MetaNetX MNXR102415

112. Phosphate acetyltransferase (PTA2), EC 2.3.1.222, 2.3.1.8
   Phosphate + Propanoyl-CoA => CoA + Propanoyl phosphate  (cytosol)
   Genes: k141_74_95 or k141_98_67
   Rhea 28046, 28047; KEGG R00921; MetaNetX MNXR102416

113. Propionate kinase (PPAKr), EC 2.7.2.15
   ADP + Propanoyl phosphate <=> ATP + Propionate (n-C3:0)  (cytosol)
   Genes: k141_59_20 or k141_98_75
   MetaNetX MNXR95897

114. 2-Oxobutanoate formate lyase (OBTFL), EC 2.3.1.54
   2-Oxobutanoate + CoA => Formate + Propanoyl-CoA  (cytosol)
   Genes: k141_51_20 or k141_51_21 or (k141_51_20 and k141_51_21)
   Rhea 28054, 28055; KEGG R06987; MetaNetX MNXR102135

115. Phosphoglycolate phosphatase (PGLYCP), EC 3.1.3.18
   2-Phosphoglycolate + H2O => Glycolate + Phosphate  (cytosol)
   Genes: k141_115_47 or k141_61_321
   Rhea 14369, 14370; KEGG R01334; MetaNetX MNXR102543

116. Glycolate oxidase (GLYCTO2)
   Glycolate + Ubiquinone-8 => Glyoxylate + Ubiquinol-8  (cytosol)
   Genes: k141_74_39
   MetaNetX MNXR100339

117. Glycolate oxidase (GLYCTO3)
   Glycolate + Menaquinone 8 => Glyoxylate + Menaquinol 8  (cytosol)
   Genes: k141_74_39
   MetaNetX MNXR100340

118. Glycolate oxidase (GLYCTO4)
   2-Demethylmenaquinone 8 + Glycolate => 2-Demethylmenaquinol 8 + Glyoxylate  (cytosol)
   Genes: k141_74_39
   MetaNetX MNXR100341

119. Propane-1,2-diol:NADP+ 1-oxidoreductase (PPDOy), EC 1.1.1
   H+ + D-Lactaldehyde + NADPH => (R)-Propane-1,2-diol + NADP+  (cytosol)
   Genes: k141_21_14 or k141_51_105 or k141_59_37
   MetaNetX MNXR103108

120. L-rhamnose isomerase (RMI), EC 5.3.1.14
   L-Rhamnose <=> L-Rhamnulose  (cytosol)
   Genes: k141_115_72
   Rhea 23160, 23161; KEGG R02437; MetaNetX MNXR104038

121. Rhamnulokinase (RMK), EC 2.7.1.5
   ATP + L-Rhamnulose => ADP + H+ + L-Rhamnulose 1-phosphate  (cytosol)
   Genes: k141_115_71 or k141_2_11
   Rhea 20117, 20118; KEGG R03014; MetaNetX MNXR104039

122. Ribulose-5-Phosphate Phosphatase (RU5PP)
   H2O + D-Ribulose 5-phosphate => Phosphate + D-Ribulose  (cytosol)
   Genes: k141_61_321

123. Sucrose hydrolyzing enzyme (SUCR), EC 2.4.1.10, 2.4.1.4, 2.4.1.9, 3.2.1.10, 3.2.1.20, 3.2.1.26, 3.2.1.48
   H2O + Sucrose => D-Fructose + D-Glucose  (cytosol)
   Genes: k141_21_20 or k141_59_22 or k141_81_41
   KEGG R00801, R06087; MetaNetX MNXR104638

124. Trehalose-6-phosphate hydrolase (TRE6PH), EC 3.2.1.122, 3.2.1.93
   H2O + Alpha,alpha'-Trehalose 6-phosphate => D-Glucose 6-phosphate + D-Glucose  (cytosol)
   Genes: k141_115_11 or k141_21_20
   Rhea 23008, 23009; KEGG R00837, R06113; MetaNetX MNXR104925

125. UDPglucose 4-epimerase (UDPG4E), EC 5.1.3.2
   UDPglucose <=> UDPgalactose  (cytosol)
   Genes: k141_110_50 or k141_110_63 or k141_61_162
   Rhea 22168, 22169; KEGG R00291; MetaNetX MNXR143428

126. Uridine hydrolase (URIH), EC 3.2.2.3
   H2O + Uridine => D-Ribose + Uracil  (cytosol)
   Genes: k141_65_89
   Rhea 15577, 15578; KEGG R01080; MetaNetX MNXR105161

127. Xylose isomerase (XYLI1), EC 5.3.1.5
   D-Xylose <=> D-Xylulose  (cytosol)
   Genes: k141_77_3
   Rhea 22816, 22817; KEGG R01432; MetaNetX MNXR105253

128. Xylulokinase (XYLK), EC 2.7.1.17
   ATP + D-Xylulose => ADP + H+ + D-Xylulose 5-phosphate  (cytosol)
   Genes: k141_66_35 or k141_76_11 or k141_77_8
   Rhea 10964, 10965; KEGG R01639; MetaNetX MNXR105255

Genes: k141_21_3, k141_61_152, k141_58_71, k141_112_31, k141_81_13, k141_119_58, k141_65_22, k141_65_23, k141_54_87, k141_65_89, k141_49_71, k141_2_5, k141_50_29, k141_112_43, k141_58_1, k141_74_79, k141_112_4, k141_50_72, k141_98_92, k141_66_79, k141_41_57, k141_54_33, k141_110_68, k141_41_47, k141_2_6, k141_76_13, k141_110_40, k141_74_37, k141_112_8, k141_112_33, k141_54_46, k141_115_54, k141_115_55, k141_61_126, k141_61_127, k141_115_56, k141_21_14, k141_51_105, k141_59_37, k141_58_138, k141_119_18, k141_50_8, k141_115_63, k141_61_321, k141_74_3, k141_76_12, k141_59_22, k141_50_90, k141_66_110, k141_49_33, k141_106_18, k141_65_39, k141_29_6, k141_58_57, k141_50_34, k141_112_27, k141_50_43, k141_115_48, k141_81_63, k141_74_16, k141_61_304, k141_50_3, k141_74_39, k141_21_5, k141_66_35, k141_41_56, k141_65_69, k141_77_93, k141_50_4, k141_74_33, k141_66_148, k141_81_64, k141_21_2, k141_115_72, k141_102_11, k141_58_137, k141_61_182, k141_58_88, k141_21_20, k141_115_11, k141_51_20, k141_51_21, k141_61_11, k141_115_47, k141_18_71, k141_65_20, k141_66_98, k141_59_20, k141_98_75, k141_98_60, k141_98_61, k141_98_62, k141_98_63, k141_119_12, k141_74_95, k141_98_67, k141_76_11, k141_77_8, k141_77_85, k141_115_71, k141_2_11, k141_115_73, k141_109_38, k141_112_112, k141_81_41, k141_41_58, k141_14_56, k141_50_86, k141_61_123, k141_110_50, k141_110_63, k141_61_162, k141_74_32, k141_77_3